# Metabolic pathways - Escherichia coli K-12 MDS42 (part 4 of 9)
KEGG pathway ecok01100
Organism: Escherichia coli K-12 MDS42 (Prokaryotes > Bacteria > Enterobacteria > Escherichia)
Genes are placed on KEGG's reference pathway by orthology. The organism may not use every step.

Adenine ribonucleotide degradation, AMP => Urate (module M00958, complete in this genome):
Step 7: Xanthine <=> Urate. Xanthine + NAD+ + H2O <=> Urate + NADH + H+ (R02103, EC 1.17.1.4). Catalysed by xanthine dehydrogenase molybdenum-binding subunit: xdhA; xanthine dehydrogenase FAD-binding subunit: xdhB; xanthine dehydrogenase iron-sulfur-binding subunit: xdhC.

Ornithine biosynthesis, glutamate => ornithine (module M00028, complete in this genome):
Step 1: L-Glutamate <=> N-Acetyl-L-glutamate. Acetyl-CoA + L-Glutamate <=> CoA + N-Acetyl-L-glutamate (R00259, EC 2.3.1.1). Catalysed by amino-acid N-acetyltransferase: argA (ECMDS42_2324).
Step 2: N-Acetyl-L-glutamate <=> N-Acetyl-L-glutamate 5-phosphate. ATP + N-Acetyl-L-glutamate <=> ADP + N-Acetyl-L-glutamate 5-phosphate (R02649, EC 2.7.2.8). Catalysed by acetylglutamate kinase: argB (ECMDS42_3396).
Step 3: N-Acetyl-L-glutamate 5-phosphate <=> N-Acetyl-L-glutamate 5-semialdehyde. N-Acetyl-L-glutamate 5-semialdehyde + Orthophosphate + NADP+ <=> N-Acetyl-L-glutamate 5-phosphate + NADPH + H+ (R03443, EC 1.2.1.38). Catalysed by N-acetyl-gamma-glutamyl-phosphate reductase: argC (ECMDS42_3395).
Step 4: N-Acetyl-L-glutamate 5-semialdehyde <=> N-Acetylornithine. N-Acetylornithine + 2-Oxoglutarate <=> N-Acetyl-L-glutamate 5-semialdehyde + L-Glutamate (R02283, EC 2.6.1.11). Catalysed by acetylornithine/N-succinyldiaminopimelate aminotransferase: argD.
Step 5: N-Acetylornithine <=> L-Ornithine. N-Acetylornithine + H2O <=> Acetate + L-Ornithine (R00669, EC 3.5.1.16). Catalysed by acetylornithine deacetylase: argE (ECMDS42_3394).

Guanine ribonucleotide biosynthesis, IMP => GDP,GTP (module M00050, complete in this genome):
Step 1: IMP <=> Xanthosine 5'-phosphate. IMP + NAD+ + H2O <=> Xanthosine 5'-phosphate + NADH + H+ (R01130, EC 1.1.1.205). Catalysed by IMP dehydrogenase: guaB (ECMDS42_2051).
Step 2: Xanthosine 5'-phosphate <=> GMP. ATP + Xanthosine 5'-phosphate + Ammonia <=> AMP + Diphosphate + GMP (R01230, EC 6.3.5.2). Catalysed by GMP synthase (glutamine-hydrolysing): guaA (ECMDS42_2050). Alternatively: ATP + Xanthosine 5'-phosphate + L-Glutamine + H2O <=> AMP + Diphosphate + GMP + L-Glutamate (R01231, EC 6.3.5.2). Catalysed by GMP synthase (glutamine-hydrolysing): guaA.
Step 3: GMP <=> GDP. ATP + GMP <=> ADP + GDP (R00332, EC 2.7.4.8). Catalysed by guanylate kinase: gmk (ECMDS42_3082).
Step 4: GDP <=> GTP. ATP + GDP <=> ADP + GTP (R00330, EC 2.7.4.6). Catalysed by nucleoside-diphosphate kinase: ndk.

Pyrimidine ribonucleotide biosynthesis, UMP => UDP/UTP,CDP/CTP (module M00052, complete in this genome):
Step 1: UMP <=> UDP. ATP + UMP <=> ADP + UDP (R00158, EC 2.7.4.22). Catalysed by uridylate kinase: pyrH (ECMDS42_0158).
Step 2: UDP <=> UTP. ATP + UDP <=> ADP + UTP (R00156, EC 2.7.4.6). Catalysed by nucleoside-diphosphate kinase: ndk.
Step 3: UTP <=> CTP. ATP + UTP + Ammonia <=> ADP + Orthophosphate + CTP (R00571, EC 6.3.4.2). Catalysed by CTP synthase: pyrG (ECMDS42_2284). Alternatively: ATP + UTP + L-Glutamine + H2O <=> ADP + Orthophosphate + CTP + L-Glutamate (R00573, EC 6.3.4.2). Catalysed by CTP synthase: pyrG.
Step 4: CTP <=> CDP. ATP + CDP <=> ADP + CTP (R00570, EC 2.7.4.6). Catalysed by nucleoside-diphosphate kinase: ndk.

GABA biosynthesis, prokaryotes, putrescine => GABA (module M00136, complete in this genome):
Step 1: Putrescine <=> gamma-L-Glutamylputrescine. ATP + L-Glutamate + Putrescine <=> ADP + Orthophosphate + gamma-L-Glutamylputrescine (R07414, EC 6.3.1.11). Catalysed by gamma-glutamylputrescine synthase: puuA (ECMDS42_1095).
Step 2: gamma-L-Glutamylputrescine <=> gamma-Glutamyl-gamma-aminobutyraldehyde. gamma-L-Glutamylputrescine + H2O + Oxygen <=> gamma-Glutamyl-gamma-aminobutyraldehyde + Ammonia + Hydrogen peroxide (R07415, EC 1.4.3.-). Catalysed by gamma-glutamylputrescine oxidase: puuB (ECMDS42_1099).
Step 3: gamma-Glutamyl-gamma-aminobutyraldehyde <=> 4-(L-gamma-Glutamylamino)butanoate. gamma-Glutamyl-gamma-aminobutyraldehyde + NAD+ + H2O <=> 4-(L-gamma-Glutamylamino)butanoate + NADH + H+ (R07417, EC 1.2.1.99). Catalysed by 4-(gamma-glutamylamino)butanal dehydrogenase: puuC (ECMDS42_1098). Alternatively: gamma-Glutamyl-gamma-aminobutyraldehyde + NADP+ + H2O <=> 4-(L-gamma-Glutamylamino)butanoate + NADPH + H+ (R07418, EC 1.2.1.99). Catalysed by 4-(gamma-glutamylamino)butanal dehydrogenase: puuC.
Step 4: 4-(L-gamma-Glutamylamino)butanoate <=> 4-Aminobutanoate. 4-(L-gamma-Glutamylamino)butanoate + H2O <=> 4-Aminobutanoate + L-Glutamate (R07419, EC 3.5.1.94). Catalysed by gamma-glutamyl-gamma-aminobutyrate hydrolase: puuD (ECMDS42_1096).

Glucuronate degradation, glucuronate => pyruvate + glyceraldehyde-3P (module M00061, complete in this genome):
Step 1: D-Glucuronate <=> D-Fructuronate (R01482, EC 5.3.1.12). Catalysed by glucuronate isomerase: uxaC (ECMDS42_2562).
Step 2: D-Fructuronate <=> D-Mannonate. D-Mannonate + NAD+ <=> D-Fructuronate + NADH + H+ (R02454, EC 1.1.1.57). Catalysed by fructuronate reductase: uxuB (ECMDS42_3712).
Step 3: D-Mannonate <=> 2-Dehydro-3-deoxy-D-gluconate. D-Mannonate <=> 2-Dehydro-3-deoxy-D-gluconate + H2O (R05606, EC 4.2.1.8). Catalysed by mannonate dehydratase: uxuA (ECMDS42_3711); mannonate dehydratase: rspA (ECMDS42_1251).
Step 4: 2-Dehydro-3-deoxy-D-gluconate <=> 2-Dehydro-3-deoxy-6-phospho-D-gluconate. ATP + 2-Dehydro-3-deoxy-D-gluconate <=> ADP + 2-Dehydro-3-deoxy-6-phospho-D-gluconate (R01541, EC 2.7.1.45). Catalysed by 2-dehydro-3-deoxygluconokinase: kdgK (ECMDS42_2961).
Step 5: 2-Dehydro-3-deoxy-6-phospho-D-gluconate <=> Pyruvate + D-Glyceraldehyde 3-phosphate. 2-Dehydro-3-deoxy-6-phospho-D-gluconate <=> D-Glyceraldehyde 3-phosphate + Pyruvate (R05605, EC 4.1.2.14). Catalysed by 2-dehydro-3-deoxyphosphogluconate aldolase / (4S)-4-hydroxy-2-oxoglutarate aldolase: eda (ECMDS42_1527).

ADP-LDmanHep biosynthesis, sedoheptulose-7P => ADP-LDmanHep (module M00064, complete in this genome):
Step 1: Sedoheptulose 7-phosphate <=> D-glycero-beta-D-manno-Heptose 7-phosphate (R05645, EC 5.3.1.28). Catalysed by D-sedoheptulose 7-phosphate isomerase: lpcA (ECMDS42_0211).
Step 2: D-glycero-beta-D-manno-Heptose 7-phosphate <=> D-glycero-beta-D-manno-Heptose 1,7-bisphosphate. ATP + D-glycero-beta-D-manno-Heptose 7-phosphate <=> ADP + D-glycero-beta-D-manno-Heptose 1,7-bisphosphate (R05646, EC 2.7.1.167). Catalysed by D-beta-D-heptose 7-phosphate kinase / D-beta-D-heptose 1-phosphate adenosyltransferase: rfaE (ECMDS42_2521).
Step 3: D-glycero-beta-D-manno-Heptose 1,7-bisphosphate <=> D-glycero-beta-D-manno-Heptose 1-phosphate. D-glycero-beta-D-manno-Heptose 1,7-bisphosphate + H2O <=> D-glycero-beta-D-manno-Heptose 1-phosphate + Orthophosphate (R05647, EC 3.1.3.82). Catalysed by D-glycero-D-manno-heptose 1,7-bisphosphate phosphatase: gmhB (ECMDS42_0188).
Step 4: D-glycero-beta-D-manno-Heptose 1-phosphate <=> ADP-D-glycero-beta-D-manno-heptose. ATP + D-glycero-beta-D-manno-Heptose 1-phosphate <=> Diphosphate + ADP-D-glycero-beta-D-manno-heptose (R05644, EC 2.7.7.70). Catalysed by D-beta-D-heptose 7-phosphate kinase / D-beta-D-heptose 1-phosphate adenosyltransferase: rfaE.
Step 5: ADP-D-glycero-beta-D-manno-heptose <=> ADP-L-glycero-beta-D-manno-heptose (R05176, EC 5.1.3.20). Catalysed by ADP-L-glycero-D-manno-heptose 6-epimerase: rfaD (ECMDS42_3053).

NAD biosynthesis, aspartate => quinolinate => NAD (module M00115, complete in this genome):
Step 1: L-Aspartate <=> Iminoaspartate. L-Aspartate + Oxygen <=> Iminoaspartate + Hydrogen peroxide (R00481, EC 1.4.3.16). Catalysed by L-aspartate oxidase: nadB (ECMDS42_2119).
Step 2: Iminoaspartate <=> Quinolinate. Quinolinate + 2 H2O + Orthophosphate <=> Iminoaspartate + Glycerone phosphate (R04292, EC 2.5.1.72). Catalysed by quinolinate synthase: nadA (ECMDS42_0600).
Step 3: Quinolinate <=> Nicotinate D-ribonucleotide. Nicotinate D-ribonucleotide + Diphosphate + CO2 <=> Quinolinate + 5-Phospho-alpha-D-ribose 1-diphosphate (R03348, EC 2.4.2.19). Catalysed by nicotinate-nucleotide pyrophosphorylase (carboxylating): nadC (ECMDS42_0100).
Step 4: Nicotinate D-ribonucleotide <=> Deamino-NAD+. ATP + Nicotinate D-ribonucleotide <=> Diphosphate + Deamino-NAD+ (R03005, EC 2.7.7.1, 2.7.7.18). Catalysed by nicotinate-nucleotide adenylyltransferase: nadD (ECMDS42_0500); HTH-type transcriptional regulator, transcriptional repressor of NAD biosynthesis genes: nadR (ECMDS42_3747).
Step 5: Deamino-NAD+ <=> NAD+. ATP + Deamino-NAD+ + Ammonia <=> AMP + Diphosphate + NAD+ (R00189, EC 6.3.1.5). Catalysed by NAD+ synthase: nadE (ECMDS42_1415).

Pantothenate biosynthesis, valine/L-aspartate => pantothenate (module M00119, complete in this genome):
Step 1: L-Valine <=> 3-Methyl-2-oxobutanoic acid. Reaction R01214 (ilvE), as in step 5 of module M00019.
Step 2: 3-Methyl-2-oxobutanoic acid <=> 2-Dehydropantoate. 5,10-Methylenetetrahydrofolate + 3-Methyl-2-oxobutanoic acid + H2O <=> Tetrahydrofolate + 2-Dehydropantoate (R01226, EC 2.1.2.11). Catalysed by 3-methyl-2-oxobutanoate hydroxymethyltransferase: panB (ECMDS42_0125).
Step 3: 2-Dehydropantoate <=> (R)-Pantoate. (R)-Pantoate + NADP+ <=> 2-Dehydropantoate + NADPH + H+ (R02472, EC 1.1.1.169). Catalysed by 2-dehydropantoate 2-reductase: panE (ECMDS42_0324).
Step 4: New starting compound: L-Aspartate <=> beta-Alanine. L-Aspartate <=> beta-Alanine + CO2 (R00489, EC 4.1.1.11, 4.1.1.15). Catalysed by aspartate 1-decarboxylase: panD (ECMDS42_0122); glutamate decarboxylase: gadB (ECMDS42_1205), gadA (ECMDS42_2952).
Step 5: (R)-Pantoate + beta-Alanine <=> Pantothenate. ATP + (R)-Pantoate + beta-Alanine <=> AMP + Diphosphate + Pantothenate (R02473, EC 6.3.2.1). Catalysed by pantoate--beta-alanine ligase: panC (ECMDS42_0124).

Coenzyme A biosynthesis, pantothenate => CoA (module M00120, complete in this genome):
Step 1: Pantothenate <=> D-4'-Phosphopantothenate. ATP + Pantothenate <=> ADP + D-4'-Phosphopantothenate (R03018, EC 2.7.1.33). Catalysed by type I pantothenate kinase: coaA (ECMDS42_3412).
Step 2: D-4'-Phosphopantothenate <=> (R)-4'-Phosphopantothenoyl-L-cysteine. CTP + D-4'-Phosphopantothenate + L-Cysteine <=> CMP + Diphosphate + (R)-4'-Phosphopantothenoyl-L-cysteine (R04231, EC 6.3.2.5). Catalysed by phosphopantothenoylcysteine decarboxylase / phosphopantothenate---cysteine ligase: dfp (ECMDS42_3073).
Step 3: (R)-4'-Phosphopantothenoyl-L-cysteine <=> Pantetheine 4'-phosphate. (R)-4'-Phosphopantothenoyl-L-cysteine <=> Pantetheine 4'-phosphate + CO2 (R03269, EC 4.1.1.36). Catalysed by phosphopantothenoylcysteine decarboxylase / phosphopantothenate---cysteine ligase: dfp.
Step 4: Pantetheine 4'-phosphate <=> Dephospho-CoA. ATP + Pantetheine 4'-phosphate <=> Diphosphate + Dephospho-CoA (R03035, EC 2.7.7.3). Catalysed by pantetheine-phosphate adenylyltransferase: coaD (ECMDS42_3068).
Step 5: Dephospho-CoA <=> CoA. ATP + Dephospho-CoA <=> ADP + CoA (R00130, EC 2.7.1.24). Catalysed by dephospho-CoA kinase: coaE (ECMDS42_0095).

Biotin biosynthesis, pimeloyl-ACP/CoA => biotin (module M00123, complete in this genome):
Step 1: Pimeloyl-[acyl-carrier protein] <=> 8-Amino-7-oxononanoate. Pimeloyl-[acyl-carrier protein] + L-Alanine <=> 8-Amino-7-oxononanoate + Acyl-carrier protein + CO2 (R10124, EC 2.3.1.47). Catalysed by 8-amino-7-oxononanoate synthase: bioF (ECMDS42_0626).
Step 2: New starting compound: Pimeloyl-CoA <=> 8-Amino-7-oxononanoate. Pimeloyl-CoA + L-Alanine <=> 8-Amino-7-oxononanoate + CoA + CO2 (R03210, EC 2.3.1.47). Catalysed by 8-amino-7-oxononanoate synthase: bioF.
Step 3: 8-Amino-7-oxononanoate <=> 7,8-Diaminononanoate. S-Adenosyl-L-methionine + 8-Amino-7-oxononanoate <=> S-Adenosyl-4-methylthio-2-oxobutanoate + 7,8-Diaminononanoate (R03231, EC 2.6.1.62). Catalysed by adenosylmethionine---8-amino-7-oxononanoate aminotransferase: bioA (ECMDS42_0624).
Step 4: 7,8-Diaminononanoate <=> Dethiobiotin. ATP + 7,8-Diaminononanoate + CO2 <=> ADP + Orthophosphate + Dethiobiotin (R03182, EC 6.3.3.3). Catalysed by dethiobiotin synthetase: bioD (ECMDS42_0628), ynfK (ECMDS42_1263).
Step 5: Dethiobiotin <=> Biotin. Dethiobiotin + Sulfur donor + 2 S-Adenosyl-L-methionine + 2 e- + 2 H+ <=> Biotin + 2 L-Methionine + 2 5'-Deoxyadenosine (R01078, EC 2.8.1.6). Catalysed by biotin synthase: bioB (ECMDS42_0625).

Ascorbate degradation, ascorbate => D-xylulose-5P (module M00550, complete in this genome):
Step 1: Ascorbate <=> L-Ascorbate 6-phosphate. Protein N(pi)-phospho-L-histidine + Ascorbate <=> Protein histidine + L-Ascorbate 6-phosphate (R07671, EC 2.7.1.194). Catalysed by ascorbate PTS system EIIA or EIIAB component: ulaC (ECMDS42_3637); ascorbate PTS system EIIB component: ulaB (ECMDS42_3636); ascorbate PTS system EIIC component: ulaA (ECMDS42_3635).
Step 2: L-Ascorbate 6-phosphate <=> 3-Dehydro-L-gulonate 6-phosphate. L-Ascorbate 6-phosphate + H2O <=> 3-Dehydro-L-gulonate 6-phosphate (R07677, EC 3.1.1.-). Catalysed by L-ascorbate 6-phosphate lactonase: ulaG (ECMDS42_3634).
Step 3: 3-Dehydro-L-gulonate 6-phosphate <=> L-Xylulose 5-phosphate. 3-Dehydro-L-gulonate 6-phosphate + H+ <=> L-Xylulose 5-phosphate + CO2 (R07125, EC 4.1.1.85). Catalysed by 3-dehydro-L-gulonate-6-phosphate decarboxylase: sgbH (ECMDS42_3018), ulaD (ECMDS42_3638).
Step 4: L-Xylulose 5-phosphate <=> L-Ribulose 5-phosphate. L-Ribulose 5-phosphate <=> L-Xylulose 5-phosphate (R03244, EC 5.1.3.22). Catalysed by L-ribulose-5-phosphate 3-epimerase: sgbU (ECMDS42_3019), ulaE (ECMDS42_3639).
Step 5: L-Ribulose 5-phosphate <=> D-Xylulose 5-phosphate (R05850, EC 5.1.3.4). Catalysed by L-ribulose-5-phosphate 4-epimerase: araD (ECMDS42_0054), sgbE (ECMDS42_3020), ulaF (ECMDS42_3640).

Galactonate degradation, De Ley-Doudoroff pathway, galactonate => glycerate-3P (module M00552, complete in this genome):
Step 1: D-Galactonate <=> 2-Dehydro-3-deoxy-D-galactonate. D-Galactonate <=> 2-Dehydro-3-deoxy-D-galactonate + H2O (R03033, EC 4.2.1.6). Catalysed by galactonate dehydratase: dgoD (ECMDS42_3128).
Step 2: 2-Dehydro-3-deoxy-D-galactonate <=> 2-Dehydro-3-deoxy-6-phospho-D-galactonate. ATP + 2-Dehydro-3-deoxy-D-galactonate <=> ADP + 2-Dehydro-3-deoxy-6-phospho-D-galactonate (R03387, EC 2.7.1.58). Catalysed by 2-dehydro-3-deoxygalactonokinase: dgoK (ECMDS42_3130).
Step 3: 2-Dehydro-3-deoxy-6-phospho-D-galactonate <=> D-Glyceraldehyde 3-phosphate. 2-Dehydro-3-deoxy-6-phospho-D-galactonate <=> Pyruvate + D-Glyceraldehyde 3-phosphate (R01064, EC 4.1.2.21). Catalysed by 2-dehydro-3-deoxyphosphogalactonate aldolase: dgoA (ECMDS42_3129).
Step 4: D-Glyceraldehyde 3-phosphate <=> 3-Phospho-D-glyceroyl phosphate. Reaction R01061 (gapA), as in step 6 of module M00001.
Step 5: 3-Phospho-D-glyceroyl phosphate <=> 3-Phospho-D-glycerate. Reaction R01512 (pgk), as in step 7 of module M00001.

Dissimilatory nitrate reduction, nitrate => ammonia (module M00530, complete in this genome):
Step 1: Nitrate <=> Nitrite. Nitrite + Acceptor + H2O <=> Nitrate + Reduced acceptor (R00798, EC 1.7.99.-). Catalysed by nitrate reductase / nitrite oxidoreductase, alpha subunit: narG (ECMDS42_1017), narZ (ECMDS42_1180); nitrate reductase / nitrite oxidoreductase, beta subunit: narH (ECMDS42_1018), narY (ECMDS42_1179); nitrate reductase gamma subunit: narI (ECMDS42_1020), narV (ECMDS42_1177); nitrate reductase (cytochrome): napA (ECMDS42_1773); nitrate reductase (cytochrome), electron transfer subunit: napB (ECMDS42_1770). Alternatively: Nitrate + Hydroquinone <=> Nitrite + Quinone + H2O (R09497, EC 1.7.5.1). Catalysed by nitrate reductase / nitrite oxidoreductase, alpha subunit: narG, narZ; nitrate reductase / nitrite oxidoreductase, beta subunit: narH, narY; nitrate reductase gamma subunit: narI, narV. Alternatively: 2 Ferrocytochrome + Nitrate <=> 2 Ferricytochrome + Nitrite + H2O (R03071, EC 1.9.6.1). Catalysed by nitrate reductase (cytochrome): napA.
Step 2: Nitrite <=> Ammonia. Ammonia + 3 NAD+ + 2 H2O <=> Nitrite + 3 NADH + 3 H+ (R00787, EC 1.7.1.15). Catalysed by nitrite reductase (NADH) large subunit: nirB (ECMDS42_2812); nitrite reductase (NADH) small subunit: nirD (ECMDS42_2813). Alternatively: Ammonia + 2 H2O + 6 Ferricytochrome c <=> Nitrite + 6 Ferrocytochrome c + 6 H+ (R05712, EC 1.7.2.2). Catalysed by nitrite reductase (cytochrome c-552): nrfA (ECMDS42_3509).

Galacturonate degradation, bacteria, galacturonate => pyruvate + glyceraldehyde-3P (module M00631, complete in this genome):
Step 1: D-Galacturonate <=> D-Tagaturonate (R01983, EC 5.3.1.12). Catalysed by glucuronate isomerase: uxaC.
Step 2: D-Tagaturonate <=> D-Altronate. D-Altronate + NAD+ <=> D-Tagaturonate + NADH + H+ (R02555, EC 1.1.1.58). Catalysed by tagaturonate reductase: uxaB (ECMDS42_1232).
Step 3: D-Altronate <=> 2-Dehydro-3-deoxy-D-gluconate. D-Altronate <=> 2-Dehydro-3-deoxy-D-gluconate + H2O (R01540, EC 4.2.1.7). Catalysed by altronate hydrolase: uxaA (ECMDS42_2561).
Step 4: 2-Dehydro-3-deoxy-D-gluconate <=> 2-Dehydro-3-deoxy-6-phospho-D-gluconate. Reaction R01541 (kdgK), as in step 4 of module M00061.
Step 5: 2-Dehydro-3-deoxy-6-phospho-D-gluconate <=> Pyruvate + D-Glyceraldehyde 3-phosphate. Reaction R05605 (eda), as in step 5 of module M00061.

Arginine succinyltransferase pathway, arginine => glutamate (module M00879, complete in this genome):
Step 1: L-Arginine <=> N2-Succinyl-L-arginine. Succinyl-CoA + L-Arginine <=> CoA + N2-Succinyl-L-arginine (R00832, EC 2.3.1.109). Catalysed by arginine N-succinyltransferase: astA (ECMDS42_1422).
Step 2: N2-Succinyl-L-arginine <=> N2-Succinyl-L-ornithine. N2-Succinyl-L-arginine + 2 H2O <=> N2-Succinyl-L-ornithine + CO2 + 2 Ammonia (R04189, EC 3.5.3.23). Catalysed by succinylarginine dihydrolase: astB (ECMDS42_1420).
Step 3: N2-Succinyl-L-ornithine <=> N-Succinyl-L-glutamate 5-semialdehyde. N2-Succinyl-L-ornithine + 2-Oxoglutarate <=> N-Succinyl-L-glutamate 5-semialdehyde + L-Glutamate (R04217, EC 2.6.1.81). Catalysed by succinylornithine aminotransferase: astC (ECMDS42_1423).
Step 4: N-Succinyl-L-glutamate 5-semialdehyde <=> N-Succinyl-L-glutamate. N-Succinyl-L-glutamate 5-semialdehyde + NAD+ + H2O <=> N-Succinyl-L-glutamate + NADH + H+ (R05049, EC 1.2.1.71). Catalysed by succinylglutamic semialdehyde dehydrogenase: astD (ECMDS42_1421).
Step 5: N-Succinyl-L-glutamate <=> L-Glutamate. N-Succinyl-L-glutamate + H2O <=> L-Glutamate + Succinate (R00411, EC 3.5.1.96). Catalysed by succinylglutamate desuccinylase: astE (ECMDS42_1419).

Molybdenum cofactor biosynthesis, GTP => molybdenum cofactor (module M00880, complete in this genome):
Step 1: GTP <=> (8S)-3',8-Cyclo-7,8-dihydroguanosine 5'-triphosphate. GTP + S-Adenosyl-L-methionine + Reduced acceptor <=> (8S)-3',8-Cyclo-7,8-dihydroguanosine 5'-triphosphate + 5'-Deoxyadenosine + L-Methionine + Acceptor (R09394, EC 4.1.99.22). Catalysed by GTP 3',8-cyclase: moaA (ECMDS42_0631).
Step 2: (8S)-3',8-Cyclo-7,8-dihydroguanosine 5'-triphosphate <=> Precursor Z. (8S)-3',8-Cyclo-7,8-dihydroguanosine 5'-triphosphate + H2O <=> Precursor Z + Diphosphate (R11372, EC 4.6.1.17). Catalysed by cyclic pyranopterin monophosphate synthase: moaC (ECMDS42_0633).
Step 3: Precursor Z <=> Molybdopterin. Precursor Z + 2 Thiocarboxy-[sulfur-carrier protein] <=> Molybdopterin + 2 Sulfur-carrier protein (R09395, EC 2.8.1.12). Catalysed by molybdopterin synthase catalytic subunit: moaE (ECMDS42_0635).
Step 4: Molybdopterin <=> Adenylated molybdopterin. ATP + Molybdopterin <=> Diphosphate + Adenylated molybdopterin (R09726, EC 2.7.7.75). Catalysed by molybdopterin adenylyltransferase: moaB (ECMDS42_0632); molybdopterin adenylyltransferase: mog (ECMDS42_0009).
Step 5: Adenylated molybdopterin <=> Molybdoenzyme molybdenum cofactor. Adenylated molybdopterin + Molybdate <=> Molybdoenzyme molybdenum cofactor + AMP + H2O (R09735, EC 2.10.1.1). Catalysed by molybdopterin molybdotransferase: moeA (ECMDS42_0678).

Pyrimidine degradation, uracil => 3-hydroxypropanoate (module M00939, complete in this genome):
Step 1: Uracil <=> (Z)-3-Ureidoacrylate peracid. Uracil + Reduced FMN + Oxygen <=> (Z)-3-Ureidoacrylate peracid + FMN (R09936, EC 1.14.99.46). Catalysed by pyrimidine oxygenase: ycdM (ECMDS42_0857); flavin reductase: ycdH (ECMDS42_0852).
Step 2: (Z)-3-Ureidoacrylate peracid <=> (Z)-3-Peroxyaminoacrylate. (Z)-3-Ureidoacrylate peracid + H2O <=> (Z)-3-Peroxyaminoacrylate + Carbamate (R09947, EC 3.5.1.110). Catalysed by ureidoacrylate peracid hydrolase: ycdL (ECMDS42_0856).
Step 3: (Z)-3-Peroxyaminoacrylate <=> Aminoacrylate (R09982). Catalysed by aminoacrylate peracid reductase: ycdK (ECMDS42_0855).
Step 4: Aminoacrylate <=> 3-Oxopropanoate. Aminoacrylate + H2O <=> 3-Oxopropanoate + Ammonia (R09983, EC 3.5.1.-). Catalysed by aminoacrylate hydrolase: rarA (ECMDS42_0854).
Step 5: 3-Oxopropanoate <=> 3-Hydroxypropanoate. 3-Hydroxypropanoate + NADP+ <=> 3-Oxopropanoate + NADPH + H+ (R09289, EC 1.1.1.-). Catalysed by 3-hydroxypropanoate dehydrogenase: ycdI (ECMDS42_0853).

GABA (gamma-Aminobutyrate) shunt (module M00027, complete in this genome):
Step 1: L-Glutamate <=> 4-Aminobutanoate. L-Glutamate <=> 4-Aminobutanoate + CO2 (R00261, EC 4.1.1.15). Catalysed by glutamate decarboxylase: gadB, gadA.
Step 2: 4-Aminobutanoate <=> Succinate semialdehyde. 4-Aminobutanoate + 2-Oxoglutarate <=> Succinate semialdehyde + L-Glutamate (R01648, EC 2.6.1.19). Catalysed by 4-aminobutyrate aminotransferase: puuE (ECMDS42_1100); 4-aminobutyrate aminotransferase / (S)-3-amino-2-methylpropionate transaminase / 5-aminovalerate transaminase: gabT (ECMDS42_2166).
Step 3: Succinate semialdehyde <=> Succinate. Succinate semialdehyde + NAD+ + H2O <=> Succinate + NADH + H+ (R00713, EC 1.2.1.16, 1.2.1.24). Catalysed by succinate-semialdehyde dehydrogenase / glutarate-semialdehyde dehydrogenase: gabD (ECMDS42_2165); succinate-semialdehyde dehydrogenase: yneI (ECMDS42_1236). Alternatively: Succinate semialdehyde + NADP+ + H2O <=> Succinate + NADPH + H+ (R00714, EC 1.2.1.16, 1.2.1.79). Catalysed by succinate-semialdehyde dehydrogenase / glutarate-semialdehyde dehydrogenase: gabD; succinate-semialdehyde dehydrogenase: yneI.

Adenine ribonucleotide biosynthesis, IMP => ADP,ATP (module M00049, complete in this genome):
Step 1: IMP <=> N6-(1,2-Dicarboxyethyl)-AMP. GTP + IMP + L-Aspartate <=> GDP + Orthophosphate + N6-(1,2-Dicarboxyethyl)-AMP (R01135, EC 6.3.4.4). Catalysed by adenylosuccinate synthase: purA (ECMDS42_3619).
Step 2: N6-(1,2-Dicarboxyethyl)-AMP <=> AMP. N6-(1,2-Dicarboxyethyl)-AMP <=> Fumarate + AMP (R01083, EC 4.3.2.2). Catalysed by adenylosuccinate lyase: purB.
Step 3: AMP <=> ADP. ATP + AMP <=> 2 ADP (R00127, EC 2.7.4.3). Catalysed by adenylate kinase: adk (ECMDS42_0373).
Step 4: ADP <=> ATP. ATP + NDP <=> ADP + Nucleoside triphosphate (R00331, EC 2.7.4.6). Catalysed by nucleoside-diphosphate kinase: ndk.

Polyamine biosynthesis, arginine => agmatine => putrescine => spermidine (module M00133, complete in this genome):
Step 1: L-Arginine <=> Agmatine. L-Arginine <=> Agmatine + CO2 (R00566, EC 4.1.1.19). Catalysed by arginine decarboxylase: adiA (ECMDS42_3556); arginine decarboxylase: speA (ECMDS42_2437).
Step 2: Agmatine <=> Putrescine. Agmatine + H2O <=> Putrescine + Urea (R01157, EC 3.5.3.11). Catalysed by agmatinase: speB (ECMDS42_2436).
Step 3: New starting compound: S-Adenosyl-L-methionine <=> S-Adenosylmethioninamine. S-Adenosyl-L-methionine + H+ <=> S-Adenosylmethioninamine + CO2 (R00178, EC 4.1.1.50). Catalysed by S-adenosylmethionine decarboxylase: speD (ECMDS42_0111).
Step 4: S-Adenosylmethioninamine + Putrescine <=> Spermidine. S-Adenosylmethioninamine + Putrescine <=> 5'-Methylthioadenosine + Spermidine (R01920, EC 2.5.1.16). Catalysed by spermidine synthase: speE (ECMDS42_0112).

CMP-KDO biosynthesis, ribulose-5P => CMP-KDO (module M00063, complete in this genome):
Step 1: D-Ribulose 5-phosphate <=> D-Arabinose 5-phosphate. D-Arabinose 5-phosphate <=> D-Ribulose 5-phosphate (R01530, EC 5.3.1.13). Catalysed by arabinose-5-phosphate isomerase: kdsD (ECMDS42_2665).
Step 2: D-Arabinose 5-phosphate <=> 3-Deoxy-D-manno-octulosonate 8-phosphate. 3-Deoxy-D-manno-octulosonate 8-phosphate + Orthophosphate <=> Phosphoenolpyruvate + D-Arabinose 5-phosphate + H2O (R03254, EC 2.5.1.55). Catalysed by 2-dehydro-3-deoxyphosphooctonate aldolase (KDO 8-P synthase): kdsA (ECMDS42_1002).
Step 3: 3-Deoxy-D-manno-octulosonate 8-phosphate <=> 3-Deoxy-D-manno-octulosonate. 3-Deoxy-D-manno-octulosonate 8-phosphate + H2O <=> 3-Deoxy-D-manno-octulosonate + Orthophosphate (R03350, EC 3.1.3.45). Catalysed by 3-deoxy-D-manno-octulosonate 8-phosphate phosphatase (KDO 8-P phosphatase): kdsC (ECMDS42_2666).
Step 4: 3-Deoxy-D-manno-octulosonate <=> CMP-3-deoxy-D-manno-octulosonate. CTP + 3-Deoxy-D-manno-octulosonate <=> Diphosphate + CMP-3-deoxy-D-manno-octulosonate (R03351, EC 2.7.7.38). Catalysed by 3-deoxy-manno-octulosonate cytidylyltransferase (CMP-KDO synthetase): kdsB (ECMDS42_0770).

Assimilatory sulfate reduction, sulfate => H2S (module M00176, complete in this genome):
Step 1: Sulfate <=> Adenylyl sulfate. ATP + Sulfate <=> Diphosphate + Adenylyl sulfate (R00529, EC 2.7.7.4). Catalysed by sulfate adenylyltransferase subunit 1: cysN (ECMDS42_2256); sulfate adenylyltransferase subunit 2: cysD (ECMDS42_2257).
Step 2: Adenylyl sulfate <=> 3'-Phosphoadenylyl sulfate. ATP + Adenylyl sulfate <=> ADP + 3'-Phosphoadenylyl sulfate (R00509, EC 2.7.1.25). Catalysed by adenylylsulfate kinase: cysC (ECMDS42_2255).
Step 3: 3'-Phosphoadenylyl sulfate <=> Sulfite. Thioredoxin + 3'-Phosphoadenylyl sulfate <=> Thioredoxin disulfide + Sulfite + Adenosine 3',5'-bisphosphate (R02021, EC 1.8.4.8). Catalysed by phosphoadenosine phosphosulfate reductase: cysH (ECMDS42_2267).
Step 4: Sulfite <=> Hydrogen sulfide. Hydrogen sulfide + 3 NADP+ + 3 H2O <=> Sulfite + 3 NADPH + 3 H+ (R00858, EC 1.8.1.2). Catalysed by sulfite reductase (NADPH) flavoprotein alpha-component: cysJ (ECMDS42_2269); sulfite reductase (NADPH) hemoprotein beta-component: cysI (ECMDS42_2268).

Glycine cleavage system (module M00621, complete in this genome):
Step 1: Glycine + Lipoylprotein <=> [Protein]-S8-aminomethyldihydrolipoyllysine + CO2 (R03425, EC 1.4.4.2). Catalysed by glycine cleavage system P protein (glycine dehydrogenase): gcvP (ECMDS42_2402).
Step 2: [Protein]-S8-aminomethyldihydrolipoyllysine + Tetrahydrofolate <=> Dihydrolipoylprotein + 5,10-Methylenetetrahydrofolate + Ammonia (R04125, EC 2.1.2.10). Catalysed by glycine cleavage system T protein (aminomethyltransferase): gcvT (ECMDS42_2404).
Step 3: Dihydrolipoylprotein <=> Lipoylprotein. Dihydrolipoylprotein + NAD+ <=> Lipoylprotein + NADH + H+ (R03815, EC 1.8.1.4). Catalysed by dihydrolipoyl dehydrogenase: lpd.
Step 4: From the substrate of step 2: Glycine + Tetrahydrofolate <=> Ammonia + 5,10-Methylenetetrahydrofolate. Glycine + Tetrahydrofolate + NAD+ <=> 5,10-Methylenetetrahydrofolate + Ammonia + CO2 + NADH + H+ (R01221, EC 1.4.1.27). Catalysed by glycine cleavage system P protein (glycine dehydrogenase): gcvP; dihydrolipoyl dehydrogenase: lpd; glycine cleavage system T protein (aminomethyltransferase): gcvT; glycine cleavage system H protein: gcvH (ECMDS42_2403).

Galactose degradation, Leloir pathway, galactose => alpha-D-glucose-1P (module M00632, complete in this genome):
Step 1: D-Galactose <=> alpha-D-Galactose (R10619, EC 5.1.3.3). Catalysed by aldose 1-epimerase: galM (ECMDS42_0606).
Step 2: alpha-D-Galactose <=> alpha-D-Galactose 1-phosphate. ATP + alpha-D-Galactose <=> ADP + alpha-D-Galactose 1-phosphate (R01092, EC 2.7.1.6). Catalysed by galactokinase: galK (ECMDS42_0607).
Step 3: alpha-D-Galactose 1-phosphate + UDP-glucose <=> UDP-alpha-D-galactose + D-Glucose 1-phosphate. UDP-glucose + alpha-D-Galactose 1-phosphate <=> D-Glucose 1-phosphate + UDP-alpha-D-galactose (R00955, EC 2.7.7.12). Catalysed by UDPglucose--hexose-1-phosphate uridylyltransferase: galT (ECMDS42_0608).
Step 4: UDP-alpha-D-galactose <=> UDP-glucose. UDP-glucose <=> UDP-alpha-D-galactose (R00291, EC 5.1.3.2). Catalysed by UDP-glucose 4-epimerase: galE (ECMDS42_0609).

Leucine biosynthesis, 2-oxoisovalerate => 2-oxoisocaproate (module M00432, complete in this genome):
Step 1: 3-Methyl-2-oxobutanoic acid + Acetyl-CoA <=> alpha-Isopropylmalate. alpha-Isopropylmalate + CoA <=> Acetyl-CoA + 3-Methyl-2-oxobutanoic acid + H2O (R01213, EC 2.3.3.13). Catalysed by 2-isopropylmalate synthase: leuA (ECMDS42_0068).
Step 2: alpha-Isopropylmalate => (2R,3S)-3-Isopropylmalate. alpha-Isopropylmalate <=> 2-Isopropylmaleate + H2O (R03968, EC 4.2.1.33). Catalysed by 3-isopropylmalate/(R)-2-methylmalate dehydratase large subunit: leuC (ECMDS42_0066); 3-isopropylmalate/(R)-2-methylmalate dehydratase small subunit: leuD (ECMDS42_0065). Then: (2R,3S)-3-Isopropylmalate <=> 2-Isopropylmaleate + H2O (R04001, EC 4.2.1.33). Catalysed by 3-isopropylmalate/(R)-2-methylmalate dehydratase large subunit: leuC; 3-isopropylmalate/(R)-2-methylmalate dehydratase small subunit: leuD.
Step 3: (2R,3S)-3-Isopropylmalate <=> 4-Methyl-2-oxopentanoate. (2R,3S)-3-Isopropylmalate + NAD+ <=> (2S)-2-Isopropyl-3-oxosuccinate + NADH + H+ (R04426, EC 1.1.1.85). Catalysed by 3-isopropylmalate dehydrogenase: leuB (ECMDS42_0067). Then: 4-Methyl-2-oxopentanoate + CO2 <=> (2S)-2-Isopropyl-3-oxosuccinate (R01652). Non-enzymatic.

Fatty acid biosynthesis, initiation (module M00082, complete in this genome):
Step 1: Acetyl-CoA <=> Malonyl-CoA. ATP + Acetyl-CoA + HCO3- <=> ADP + Orthophosphate + Malonyl-CoA (R00742, EC 6.4.1.2). Catalysed by acetyl-CoA carboxylase, biotin carboxylase subunit: accC (ECMDS42_2718); acetyl-CoA carboxylase carboxyl transferase subunit alpha: accA (ECMDS42_0172); acetyl-CoA carboxylase carboxyl transferase subunit beta: accD (ECMDS42_1887); acetyl-CoA carboxylase biotin carboxyl carrier protein: accB (ECMDS42_2717).
Step 2: Malonyl-CoA <=> Malonyl-[acyl-carrier protein]. Malonyl-CoA + Acyl-carrier protein <=> CoA + Malonyl-[acyl-carrier protein] (R01626, EC 2.3.1.39). Catalysed by [acyl-carrier-protein] S-malonyltransferase: fabD (ECMDS42_0913).
Step 3: From the substrate of step 1: Acetyl-CoA <=> Acetyl-[acyl-carrier protein]. Reaction R01624. No gene is listed for this step.
Step 4: Acetyl-[acyl-carrier protein] + Malonyl-[acyl-carrier protein] <=> Acetoacetyl-[acp]. Reaction R04355 (fabB, fabF), as in step 1 of module M00083.
* Alternative to steps 3-4: Acetyl-CoA + Malonyl-[acyl-carrier protein] <=> Acetoacetyl-[acp]. Acetyl-CoA + Malonyl-[acyl-carrier protein] <=> Acetoacetyl-[acp] + CoA + CO2 (R10707, EC 2.3.1.180). Catalysed by 3-oxoacyl-[acyl-carrier-protein] synthase III: fabH (ECMDS42_0912).

Glycogen biosynthesis, glucose-1P => glycogen/starch (module M00854, complete in this genome):
Step 1: D-Glucose 1-phosphate <=> UDP-glucose. UTP + D-Glucose 1-phosphate <=> Diphosphate + UDP-glucose (R00289, EC 2.7.7.9). Catalysed by UTP--glucose-1-phosphate uridylyltransferase: galU (ECMDS42_1030).
Step 2: UDP-glucose <=> Amylose. Reaction R00292. No gene is listed for this step.
Step 3: From the substrate of step 1: D-Glucose 1-phosphate <=> ADP-glucose. ATP + D-Glucose 1-phosphate <=> Diphosphate + ADP-glucose (R00948, EC 2.7.7.27). Catalysed by glucose-1-phosphate adenylyltransferase: glgC (ECMDS42_2875).
Step 4: ADP-glucose <=> Amylose. ADP-glucose + Amylose <=> ADP + Amylose (R02421, EC 2.4.1.21). Catalysed by starch synthase: glgA (ECMDS42_2874).
Step 5: Amylose <=> Starch (R02110, EC 2.4.1.18). Catalysed by 1,4-alpha-glucan branching enzyme: glgB (ECMDS42_2877).

Lipoic acid biosynthesis, plants and bacteria, octanoyl-ACP => dihydrolipoyl-E2/H (module M00881, complete in this genome):
Step 1: Octanoyl-[acp] <=> [Lipoyl-carrier protein E2]-N6-octanoyl-L-lysine. Octanoyl-[acp] + Lipoyl-carrier protein E2 <=> [Lipoyl-carrier protein E2]-N6-octanoyl-L-lysine + Acyl-carrier protein (R12427, EC 2.3.1.181). Catalysed by lipoyl(octanoyl) transferase: lipB (ECMDS42_0491).
Step 2: [Lipoyl-carrier protein E2]-N6-octanoyl-L-lysine <=> Enzyme N6-(dihydrolipoyl)lysine. [Lipoyl-carrier protein E2]-N6-octanoyl-L-lysine + [Fe-S] cluster scaffold protein carrying a [4Fe-4S]2+ cluster + 2 S-Adenosyl-L-methionine + 2 Reduced [2Fe-2S] ferredoxin + 8 H+ <=> Enzyme N6-(dihydrolipoyl)lysine + [Fe-S] cluster scaffold protein + 2 Hydrogen sulfide + 4 Fe2+ + 2 L-Methionine + 2 5'-Deoxyadenosine + 2 Oxidized [2Fe-2S] ferredoxin (R12423, EC 2.8.1.8). Catalysed by lipoyl synthase: lipA (ECMDS42_0489).
Step 3: From the substrate of step 1: Octanoyl-[acp] <=> [Glycine cleavage system H]-N6-octanoyl-L-lysine. Octanoyl-[acp] + Glycine cleavage system H <=> [Glycine cleavage system H]-N6-octanoyl-L-lysine + Acyl-carrier protein (R12428, EC 2.3.1.181). Catalysed by lipoyl(octanoyl) transferase: lipB.
Step 4: [Glycine cleavage system H]-N6-octanoyl-L-lysine <=> Dihydrolipoylprotein. [Glycine cleavage system H]-N6-octanoyl-L-lysine + [Fe-S] cluster scaffold protein carrying a [4Fe-4S]2+ cluster + 2 S-Adenosyl-L-methionine + 2 Reduced [2Fe-2S] ferredoxin + 8 H+ <=> Dihydrolipoylprotein + [Fe-S] cluster scaffold protein + 2 Hydrogen sulfide + 4 Fe2+ + 2 L-Methionine + 2 5'-Deoxyadenosine + 2 Oxidized [2Fe-2S] ferredoxin (R12424, EC 2.8.1.8). Catalysed by lipoyl synthase: lipA.
